Vitamin B6 metabolism in an organism or community that the file does not name
Subsystem of model_iRV930 (hongzhonglu/AlphaGEM), a genome-scale metabolic model of an organism or community that the file does not name. It holds 9 reactions and 6 genes.

1. Pyridoxamine+H2O+Oxygen<=>Pyridoxal+Ammonia+Hydrogenperoxide, EC 1.4.3.5
   Oxygen + Pyridoxamine + H2O <-> Ammonia + Hydrogen peroxide + Pyridoxal  (CYTOPLASM)
   Genes: PDX3

2. ATP+Pyridoxal=>ADP+Pyridoxalphosphate, EC 2.7.1.35
   ATP + Pyridoxal -> ADP + Pyridoxal phosphate  (CYTOPLASM)
   Genes: BUD16 or CAALFM_C601750CA

3. D-Glyceraldehyde3-phosphate+D-Ribulose5-phosphate+L-Glutamine<=>Pyridoxalphosphate+L-Glutamate+Orthophosphate+3H2O, EC 4.3.3.6
   L-Glutamine + D-Glyceraldehyde 3-phosphate + D-Ribulose 5-phosphate <-> Orthophosphate + L-Glutamate + Pyridoxal phosphate + 3 H2O  (CYTOPLASM)
   Genes: SNO1 or SNZ1

4. Pyridoxine+NADP+<=>Pyridoxal+NADPH+H+, EC 1.1.1.65
   Pyridoxine + NADP+ <-> NADPH + H+ + Pyridoxal  (CYTOPLASM)
   Genes: CAALFM_CR09100CA

5. ATP+Pyridoxamine<=>ADP+Pyridoxaminephosphate, EC 2.7.1.35
   ATP + Pyridoxamine <-> ADP + Pyridoxamine phosphate  (CYTOPLASM)
   Genes: CAALFM_C601750CA or BUD16

6. Pyridoxaminephosphate+H2O+Oxygen=>Pyridoxalphosphate+Ammonia+Hydrogenperoxide, EC 1.4.3.5
   Oxygen + Pyridoxamine phosphate + H2O -> Ammonia + Hydrogen peroxide + Pyridoxal phosphate  (CYTOPLASM)
   Genes: PDX3

7. Pyridoxine+Oxygen=>Pyridoxal+Hydrogenperoxide, EC 1.1.3.12
   Oxygen + Pyridoxine -> Hydrogen peroxide + Pyridoxal  (CYTOPLASM)

8. ATP+Pyridoxine<=>ADP+Pyridoxinephosphate, EC 2.7.1.35
   ATP + Pyridoxine <-> ADP + Pyridoxine phosphate  (CYTOPLASM)
   Genes: BUD16 or CAALFM_C601750CA

9. Pyridoxinephosphate+Oxygen=>Hydrogenperoxide+Pyridoxalphosphate, EC 1.4.3.5
   Oxygen + Pyridoxine phosphate -> Hydrogen peroxide + Pyridoxal phosphate  (CYTOPLASM)
   Genes: PDX3

Genes: PDX3, SNO1, SNZ1, BUD16, CAALFM_C601750CA, CAALFM_CR09100CA